Porphyrin and chlorophyll metabolism in an organism or community that the file does not name
Subsystem of Generated from the BioCyc Pathway/Genome Database Ruegeria pomeroyi DSS-3 (C-CoMP-STC/rpom-fba), a genome-scale metabolic model of an organism or community that the file does not name. It holds 11 reactions and 11 genes.
The model file names no subsystems; reactions are grouped by the subsystem or pathway that their identifiers have in BiGG, VMH, KEGG or MetaCyc, so a group may be only a fragment of its pathway.

1. UROGENIIISYN-RXN, EC 4.2.1.75
   preuroporphyrinogen -> uroporphyrinogen-III + H2O  (CCO-CYTOSOL)
   Genes: SPO_RS19555

2. UROGENDECARBOX-RXN, EC 4.1.1.37
   uroporphyrinogen-III + 4 H+ -> coproporphyrinogen III + 4 CO2  (CCO-CYTOSOL)
   Genes: hemE [SPO_RS18490]

3. HEMN-RXN, EC 1.3.98.3
   2 S-adenosyl-L-methionine + coproporphyrinogen III -> protoporphyrinogen IX + 2 CO2 + 2 L-methionine + 2 5'-deoxyadenosine  (CCO-CYTOSOL)
   Genes: hemN [SPO_RS17895]

4. PROTOPORGENOXI-RXN, EC 1.3.3.4
   protoporphyrinogen IX + 3 dioxygen -> protoporphyrin IX + 3 hydrogen peroxide  (CCO-CYTOSOL)

5. PROTOHEMEFERROCHELAT-RXN, EC 4.98.1.1
   protoporphyrin IX + Fe2+ -> protoheme + 2 H+  (CCO-CYTOSOL)
   Genes: hemH [SPO_RS00370]

6. RXN0-1461, EC 1.3.3.3
   coproporphyrinogen III + dioxygen + 2 H+ -> protoporphyrinogen IX + 2 CO2 + 2 H2O  (CCO-CYTOSOL)
   Genes: hemF [SPO_RS18515]

7. 4.1.1.81-RXN
   L-threonine 3-O-phosphate + H+ <-> (R)-1-amino-2-propanol O-2-phosphate + CO2  (CCO-CYTOSOL)
   Genes: cobD [SPO_RS16330]

8. PORPHOBILSYNTH-RXN, EC 4.2.1.24
   2 5-aminolevulinate -> H+ + 2 H2O + porphobilinogen  (CCO-CYTOSOL)
   Genes: hemB [SPO_RS10530]

9. GLURS-RXN, EC 6.1.1.17
   a tRNAglu + L-glutamate + ATP -> an L-glutamyl-[tRNAGlu] + diphosphate + AMP  (CCO-CYTOSOL)
   Genes: (gltX [SPO_RS02175] and SPO_RS08810) or (gltX [SPO_RS10930] and SPO_RS08810) or (gltX [SPO_RS02175] and SPO_RS08805) or (gltX [SPO_RS10930] and SPO_RS08805)

10. GLUTRNAREDUCT-RXN, EC 1.2.1.70
   an L-glutamyl-[tRNAGlu] + NADPH + H+ -> (S)-4-amino-5-oxopentanoate + NADP+ + a tRNAglu  (CCO-CYTOSOL)

11. GSAAMINOTRANS-RXN, EC 5.4.3.8
   (S)-4-amino-5-oxopentanoate -> 5-aminolevulinate  (CCO-CYTOSOL)
   Genes: SPO_RS08125

Genes: hemN, hemB, SPO_RS19555, gltX, SPO_RS08810, SPO_RS08805, cobD, hemF, hemE, SPO_RS08125, hemH